Fatty Acid Degradation in an organism or community that the file does not name
Subsystem of 24_shewanella_putrefaciens_gca_900457125 (hariszaf/metabolic_toy_model), a genome-scale metabolic model of an organism or community that the file does not name. It holds 12 reactions and 12 genes.
The model file names no subsystems; reactions are grouped by the subsystem or pathway that their identifiers have in BiGG, VMH, KEGG or MetaCyc, so a group may be only a fragment of its pathway.

1. Octanoyl-CoA:oxygen 2-oxidoreductase (rxn02679_c0), EC 1.3.3.6, 1.3.99.-, 1.3.99.13
   FAD + H+ + Octanoyl-CoA <-> FADH2 + (2E)-Octenoyl-CoA  (cytosol)
   Genes: ENSB:OjRfgh5RBTb9m3z or ENSB:3NPgUaoS4cUXS0D

2. (S)-3-Hydroxybutanoyl-CoA:NAD+ oxidoreductase (rxn01451_c0), EC 1.1.1.211, 1.1.1.35
   NAD + (S)-3-Hydroxybutyryl-CoA <-> NADH + H+ + Acetoacetyl-CoA  (cytosol)
   Genes: ENSB:GHgoO_Bu1hWP7ZL or ENSB:t7-TCGrN07nWVAN or ENSB:GHgoO_Bu1hWP7ZL or ENSB:PuUIR-_PocLdVAg or ENSB:XB9FUDw7kI6gqO6 or ENSB:t7-TCGrN07nWVAN

3. Acetyl-CoA:acetyl-CoA C-acetyltransferase (rxn00178_c0), EC 2.3.1.9
   2 Acetyl-CoA <-> CoA + Acetoacetyl-CoA  (cytosol)
   Genes: ENSB:vZMOiUKeOoV_inq or ENSB:l50TEQ7v6TUCVhh or ENSB:wVMPp_zzrj7aCW7

4. Lauroyl-CoA:(acceptor) 2,3-oxidoreductase (rxn02720_c0), EC 1.3.3.6, 1.3.99.-, 1.3.99.13
   FAD + H+ + Lauroyl-CoA <-> FADH2 + (2E)-Dodecenoyl-CoA  (cytosol)
   Genes: ENSB:OjRfgh5RBTb9m3z

5. Decanoyl-CoA:(acceptor) 2,3-oxidoreductase (rxn03253_c0), EC 1.3.3.6, 1.3.99.-, 1.3.99.13
   FAD + H+ + Decanoyl-CoA <-> FADH2 + (2E)-Decenoyl-CoA  (cytosol)
   Genes: ENSB:OjRfgh5RBTb9m3z or ENSB:3NPgUaoS4cUXS0D

6. Glutaryl-CoA:(acceptor) 2,3-oxidoreductase (decarboxylating) (rxn01802_c0), EC 1.3.99.7
   FAD + H+ + Glutaryl-CoA -> CO2 + Crotonyl-CoA + FADH2  (cytosol)
   Genes: ENSB:OjRfgh5RBTb9m3z or ENSB:6KuZzzMtvG2pWce

7. Butanoyl-CoA:oxygen 2-oxidoreductase (rxn00872_c0), EC 1.3.3.6, 1.3.8.1, 1.3.99.-
   Crotonyl-CoA + FADH2 -> FAD + H+ + Butyryl-CoA  (cytosol)
   Genes: ENSB:Mu1XqDPcDHqH7HC or ENSB:OjRfgh5RBTb9m3z

8. (S)-3-Hydroxybutanoyl-CoA hydro-lyase (rxn02167_c0), EC 4.2.1.-, 4.2.1.17, 4.2.1.55
   (S)-3-Hydroxybutyryl-CoA <-> H2O + Crotonyl-CoA  (cytosol)
   Genes: ENSB:GHgoO_Bu1hWP7ZL or ENSB:PuUIR-_PocLdVAg or ENSB:XB9FUDw7kI6gqO6 or ENSB:t7-TCGrN07nWVAN or ENSB:3Lqd93Ikzbnb3kv

9. Tetradecanoyl-CoA:(acceptor) 2,3-oxidoreductase (rxn02803_c0), EC 1.3.3.6, 1.3.99.-, 1.3.99.13
   FAD + H+ + Myristoyl-CoA <-> FADH2 + (2E)-Tetradecenoyl-CoA  (cytosol)
   Genes: ENSB:OjRfgh5RBTb9m3z or ENSB:3NPgUaoS4cUXS0D

10. (S)-3-Hydroxybutanoyl-CoA 3-epimerase (rxn02345_c0), EC 5.1.2.3
   (S)-3-Hydroxybutyryl-CoA <-> (R)-3-Hydroxybutanoyl-CoA  (cytosol)
   Genes: ENSB:GHgoO_Bu1hWP7ZL or ENSB:t7-TCGrN07nWVAN

11. Palmitoyl-CoA:oxygen 2-oxidoreductase (rxn00946_c0), EC 1.3.3.6, 1.3.8.9, 1.3.99.-
   FAD + H+ + Palmitoyl-CoA <-> FADH2 + (2E)-Hexadecenoyl-CoA  (cytosol)
   Genes: ENSB:OjRfgh5RBTb9m3z or ENSB:3NPgUaoS4cUXS0D

12. Hexanoyl-CoA:(acceptor) 2,3-oxidoreductase (rxn03251_c0), EC 1.3.3.6, 1.3.8.1, 1.3.99.-
   FAD + H+ + Hexanoyl-CoA <-> FADH2 + (2E)-Hexenoyl-CoA  (cytosol)
   Genes: ENSB:OjRfgh5RBTb9m3z or ENSB:Mu1XqDPcDHqH7HC or ENSB:3NPgUaoS4cUXS0D